A KEGG organism pathway
Organism: Mycolicibacterium rufum (Prokaryotes > Bacteria > Actinomycetota > Mycolicibacterium) (part 5 of 9)
Projected from a reference pathway through KEGG orthologs, so not all of it need apply to this organism.

Reaction sequence 68
1) 5-Amino-6-(1-D-ribitylamino)uracil <=> 5-Amino-5-(4-hydroxybenzyl)-6-(D-ribitylimino)-5,6-dihydrouracil. 5-Amino-6-(1-D-ribitylamino)uracil + L-Tyrosine + S-Adenosyl-L-methionine <=> 5-Amino-5-(4-hydroxybenzyl)-6-(D-ribitylimino)-5,6-dihydrouracil + Iminoglycine + L-Methionine + 5'-Deoxyadenosine (R12161, EC 2.5.1.147). Catalysed by FO synthase: MJO55_20460.
2) 5-Amino-5-(4-hydroxybenzyl)-6-(D-ribitylimino)-5,6-dihydrouracil <=> 7,8-Didemethyl-8-hydroxy-5-deazariboflavin. 5-Amino-5-(4-hydroxybenzyl)-6-(D-ribitylimino)-5,6-dihydrouracil + S-Adenosyl-L-methionine <=> 7,8-Didemethyl-8-hydroxy-5-deazariboflavin + Ammonia + L-Methionine + 5'-Deoxyadenosine (R12162, EC 4.3.1.32). Catalysed by FO synthase: MJO55_20460.
3) New starting compound: (2S)-2-Phospholactate <=> (2S)-Lactyl-2-diphospho-5'-guanosine. (2S)-2-Phospholactate + GTP <=> (2S)-Lactyl-2-diphospho-5'-guanosine + Diphosphate (R09397, EC 2.7.7.68). Catalysed by 2-phospho-L-lactate/phosphoenolpyruvate guanylyltransferase: cofC (MJO55_09655).
4) (2S)-Lactyl-2-diphospho-5'-guanosine + 7,8-Didemethyl-8-hydroxy-5-deazariboflavin <=> Coenzyme F420-0. 7,8-Didemethyl-8-hydroxy-5-deazariboflavin + (2S)-Lactyl-2-diphospho-5'-guanosine <=> Coenzyme F420-0 + GMP (R09398, EC 2.7.8.28). Catalysed by LPPG:FO 2-phospho-L-lactate transferase: cofD (MJO55_07470).
5) Coenzyme F420-0 <=> Coenzyme F420-1. Coenzyme F420-0 + GTP + L-Glutamate <=> Coenzyme F420-1 + GDP + Orthophosphate (R09399, EC 6.3.2.31). Catalysed by dehydro coenzyme F420 reductase / coenzyme F420-0:L-glutamate ligase / coenzyme F420-1:gamma-L-glutamate ligase: MJO55_07465.
6) Coenzyme F420-1 <=> Coenzyme F420. Coenzyme F420-1 + GTP + L-Glutamate <=> Coenzyme F420 + GDP + Orthophosphate (R09400, EC 6.3.2.34). Catalysed by dehydro coenzyme F420 reductase / coenzyme F420-0:L-glutamate ligase / coenzyme F420-1:gamma-L-glutamate ligase: MJO55_07465.

Reaction sequence 69 (genes listed for only part of it)
1) Oxaloacetate + Propanoyl-CoA <=> 2-Methylcitrate. Reaction R00931. No gene is listed for this step.
2) 2-Methylcitrate <=> 2-Methyl-trans-aconitate. Reaction R11263. No gene is listed for this step.
3) 2-Methyl-trans-aconitate <=> (Z)-But-2-ene-1,2,3-tricarboxylate. Reaction R11264. No gene is listed for this step.
4) (Z)-But-2-ene-1,2,3-tricarboxylate <=> (2S,3R)-3-Hydroxybutane-1,2,3-tricarboxylate. (2S,3R)-3-Hydroxybutane-1,2,3-tricarboxylate <=> (Z)-But-2-ene-1,2,3-tricarboxylate + H2O (R04425, EC 4.2.1.99). Catalysed by aconitate hydratase A / 2-methylisocitrate dehydratase: MJO55_12440.
5) (2S,3R)-3-Hydroxybutane-1,2,3-tricarboxylate <=> Succinate. (2S,3R)-3-Hydroxybutane-1,2,3-tricarboxylate <=> Pyruvate + Succinate (R00409, EC 4.1.3.30). Catalysed by isocitrate/methylisocitrate lyase: aceA.
6) Succinate <=> Fumarate. Reaction R02164 (MJO55_01330, sdhA, MJO55_01325, MJO55_06620, sdhC, MJO55_06630), as in step 8 of reaction sequence 3.
7) Fumarate <=> (S)-Malate. Reaction R01082 (MJO55_21035), as in step 9 of reaction sequence 3.
8) (S)-Malate <=> Oxaloacetate. Reaction R00342 (MJO55_14250), as in step 10 of reaction sequence 3. Alternatively: Reaction R00361 (mqo), as in step 10 of reaction sequence 3.

Reaction sequence 70 (genes listed for only part of it)
1) Phosphoenolpyruvate + D-Erythrose 4-phosphate <=> 2-Dehydro-3-deoxy-D-arabino-heptonate 7-phosphate. Phosphoenolpyruvate + D-Erythrose 4-phosphate + H2O <=> 2-Dehydro-3-deoxy-D-arabino-heptonate 7-phosphate + Orthophosphate (R01826, EC 2.5.1.54). Catalysed by 3-deoxy-7-phosphoheptulonate synthase: MJO55_16475.
2) 2-Dehydro-3-deoxy-D-arabino-heptonate 7-phosphate <=> 3-Dehydroquinate. 2-Dehydro-3-deoxy-D-arabino-heptonate 7-phosphate <=> 3-Dehydroquinate + Orthophosphate (R03083, EC 4.2.3.4). Catalysed by 3-dehydroquinate synthase: aroB (MJO55_11955).
3) 3-Dehydroquinate <=> 3-Dehydroshikimate. 3-Dehydroquinate <=> 3-Dehydroshikimate + H2O (R03084, EC 4.2.1.10). Catalysed by 3-dehydroquinate dehydratase II: aroQ (MJO55_07780).
4) 3-Dehydroshikimate <=> Shikimate. Reaction R02413. No gene is listed for this step.
5) Shikimate <=> Shikimate 3-phosphate. Reaction R02412. No gene is listed for this step.
6) Shikimate 3-phosphate <=> 5-O-(1-Carboxyvinyl)-3-phosphoshikimate. Phosphoenolpyruvate + Shikimate 3-phosphate <=> Orthophosphate + 5-O-(1-Carboxyvinyl)-3-phosphoshikimate (R03460, EC 2.5.1.19). Catalysed by 3-phosphoshikimate 1-carboxyvinyltransferase: aroA (MJO55_07645).
7) 5-O-(1-Carboxyvinyl)-3-phosphoshikimate <=> Chorismate. 5-O-(1-Carboxyvinyl)-3-phosphoshikimate <=> Chorismate + Orthophosphate (R01714, EC 4.2.3.5). Catalysed by chorismate synthase: aroC (MJO55_11945).

Reaction sequence 71 (genes listed for only part of it)
1) D-Glucose 1-phosphate <=> ADP-glucose. Reaction R00948 (glgC), as in step 3 of reaction sequence 43.
2) ADP-glucose <=> Amylose. Reaction R02421. No gene is listed for this step.
3) Amylose <=> Starch. Reaction R02110 (glgB, MJO55_09425), as in step 5 of reaction sequence 43.
4) Starch <=> Maltodextrin. Starch + n H2O <=> (n+1) Maltodextrin (R11261, EC 3.2.1.68). Catalysed by isoamylase: glgX (MJO55_12655), glgX (MJO55_26400).
5) Maltodextrin <=> 1-alpha-D-[(1->4)-alpha-D-Glucosyl](n-1)-alpha-D-glucopyranoside (R01824, EC 5.4.99.15). Catalysed by (1->4)-alpha-D-glucan 1-alpha-D-glucosylmutase: treY (MJO55_12650).
6) 1-alpha-D-[(1->4)-alpha-D-Glucosyl](n-1)-alpha-D-glucopyranoside <=> alpha,alpha-Trehalose. 1-alpha-D-[(1->4)-alpha-D-Glucosyl](n-1)-alpha-D-glucopyranoside + H2O <=> alpha,alpha-Trehalose + Maltodextrin (R11256, EC 3.2.1.141). Catalysed by maltooligosyltrehalose trehalohydrolase: treZ (MJO55_12645).

Reaction sequence 72 (genes listed for only part of it)
1) Sulfur-carrier protein <=> Adenylyl-[sulfur-carrier protein]. Reaction R07459. No gene is listed for this step.
2) Adenylyl-[sulfur-carrier protein] <=> Thiocarboxy-[sulfur-carrier protein]. Reaction R07461. No gene is listed for this step.
3) New starting compound: Glycine <=> Iminoglycine. Glycine + Oxygen <=> Iminoglycine + Hydrogen peroxide (R07463, EC 1.4.3.19). Catalysed by glycine oxidase: thiO (MJO55_02615).
4) 1-Deoxy-D-xylulose 5-phosphate + Iminoglycine + Thiocarboxy-[sulfur-carrier protein] <=> 2-[(2R,5Z)-2-Carboxy-4-methylthiazol-5(2H)-ylidene]ethyl phosphate. 1-Deoxy-D-xylulose 5-phosphate + Iminoglycine + Thiocarboxy-[sulfur-carrier protein] <=> 2-[(2R,5Z)-2-Carboxy-4-methylthiazol-5(2H)-ylidene]ethyl phosphate + Sulfur-carrier protein + 2 H2O (R10247, EC 2.8.1.10). Catalysed by thiazole synthase: thiG (MJO55_02625).
5) 2-[(2R,5Z)-2-Carboxy-4-methylthiazol-5(2H)-ylidene]ethyl phosphate <=> 2-(2-Carboxy-4-methylthiazol-5-yl)ethyl phosphate. Reaction R09977. No gene is listed for this step.
6) New starting compound: Aminoimidazole ribotide <=> 4-Amino-2-methyl-5-(phosphooxymethyl)pyrimidine. Reaction R03472. No gene is listed for this step.
7) 4-Amino-2-methyl-5-(phosphooxymethyl)pyrimidine <=> 4-Amino-5-hydroxymethyl-2-methylpyrimidine diphosphate. ATP + 4-Amino-2-methyl-5-(phosphooxymethyl)pyrimidine <=> ADP + 4-Amino-5-hydroxymethyl-2-methylpyrimidine diphosphate (R04509, EC 2.7.4.7). Catalysed by hydroxymethylpyrimidine/phosphomethylpyrimidine kinase: thiD (MJO55_02795), thiD (MJO55_14955).
8) 4-Amino-5-hydroxymethyl-2-methylpyrimidine diphosphate + 2-(2-Carboxy-4-methylthiazol-5-yl)ethyl phosphate <=> Thiamin monophosphate. 4-Amino-5-hydroxymethyl-2-methylpyrimidine diphosphate + 2-(2-Carboxy-4-methylthiazol-5-yl)ethyl phosphate <=> Thiamin monophosphate + Diphosphate + CO2 (R10712, EC 2.5.1.3). Catalysed by thiamine-phosphate pyrophosphorylase: thiE (MJO55_02610).
9) Thiamin monophosphate <=> Thiamin diphosphate. ATP + Thiamin monophosphate <=> ADP + Thiamin diphosphate (R00617, EC 2.7.4.16). Catalysed by thiamine-monophosphate kinase: MJO55_09685.

Reaction sequence 73 (genes listed for only part of it)
1) L-Valine <=> 3-Methyl-2-oxobutanoic acid. Reaction R01214 (MJO55_16635, MJO55_20350), as in step 5 of reaction sequence 7.
2) 3-Methyl-2-oxobutanoic acid <=> 2-Dehydropantoate. 5,10-Methylenetetrahydrofolate + 3-Methyl-2-oxobutanoic acid + H2O <=> Tetrahydrofolate + 2-Dehydropantoate (R01226, EC 2.1.2.11). Catalysed by 3-methyl-2-oxobutanoate hydroxymethyltransferase: panB (MJO55_16760).
3) 2-Dehydropantoate <=> (R)-Pantoate. Reaction R02472. No gene is listed for this step.
4) New starting compound: L-Aspartate <=> beta-Alanine. L-Aspartate <=> beta-Alanine + CO2 (R00489, EC 4.1.1.11, 4.1.1.15). Catalysed by aspartate 1-decarboxylase: MJO55_15310, MJO55_24510; glutamate decarboxylase: MJO55_05955.
5) (R)-Pantoate + beta-Alanine <=> Pantothenate. ATP + (R)-Pantoate + beta-Alanine <=> AMP + Diphosphate + Pantothenate (R02473, EC 6.3.2.1). Catalysed by pantoate--beta-alanine ligase: panC (MJO55_24515).

Reaction sequence 74 (genes listed for only part of it)
1) GTP <=> (8S)-3',8-Cyclo-7,8-dihydroguanosine 5'-triphosphate. GTP + S-Adenosyl-L-methionine + Reduced acceptor <=> (8S)-3',8-Cyclo-7,8-dihydroguanosine 5'-triphosphate + 5'-Deoxyadenosine + L-Methionine + Acceptor (R09394, EC 4.1.99.22). Catalysed by GTP 3',8-cyclase: moaA (MJO55_22935).
2) (8S)-3',8-Cyclo-7,8-dihydroguanosine 5'-triphosphate <=> Precursor Z. (8S)-3',8-Cyclo-7,8-dihydroguanosine 5'-triphosphate + H2O <=> Precursor Z + Diphosphate (R11372, EC 4.6.1.17). Catalysed by cyclic pyranopterin monophosphate synthase: moaC (MJO55_22960).
3) Precursor Z <=> Molybdopterin. Precursor Z + 2 Thiocarboxy-[sulfur-carrier protein] <=> Molybdopterin + 2 Sulfur-carrier protein (R09395, EC 2.8.1.12). Catalysed by molybdopterin synthase catalytic subunit: MJO55_22950.
4) Molybdopterin <=> Adenylated molybdopterin. Reaction R09726. No gene is listed for this step.
5) Adenylated molybdopterin <=> Molybdoenzyme molybdenum cofactor. Adenylated molybdopterin + Molybdate <=> Molybdoenzyme molybdenum cofactor + AMP + H2O (R09735, EC 2.10.1.1). Catalysed by molybdopterin molybdotransferase: MJO55_02930, MJO55_22030.

Reaction sequence 75 (genes listed for only part of it)
1) Betaine <=> N,N-Dimethylglycine. Reaction R13016. No gene is listed for this step.
2) N,N-Dimethylglycine <=> Sarcosine. N,N-Dimethylglycine + Tetrahydrofolate + Oxygen <=> Sarcosine + 5,10-Methylenetetrahydrofolate + Hydrogen peroxide (R01564, EC 1.5.3.10). Catalysed by dimethylglycine oxidase: MJO55_15790.
3) Sarcosine <=> Glycine. Sarcosine + H2O + Oxygen <=> Glycine + Formaldehyde + Hydrogen peroxide (R00610, EC 1.5.3.1). Catalysed by sarcosine oxidase: solA (MJO55_15785).
4) Glycine <=> L-Serine. 5,10-Methylenetetrahydrofolate + Glycine + H2O <=> Tetrahydrofolate + L-Serine (R00945, EC 2.1.2.1). Catalysed by glycine hydroxymethyltransferase: MJO55_21060.
5) L-Serine <=> Pyruvate. L-Serine <=> Pyruvate + Ammonia (R00220, EC 4.3.1.17, 4.3.1.19). Catalysed by L-serine dehydratase: MJO55_00060; threonine dehydratase: ilvA (MJO55_12635).

Reaction sequence 76
1) Chorismate <=> Prephenate (R01715, EC 5.4.99.5). Catalysed by chorismate mutase: MJO55_22245, MJO55_23110.
2) Prephenate <=> Phenylpyruvate. Prephenate <=> Phenylpyruvate + H2O + CO2 (R01373, EC 4.2.1.51). Catalysed by prephenate dehydratase: pheA (MJO55_26065).
3) Phenylpyruvate <=> L-Phenylalanine. L-Phenylalanine + 2-Oxoglutarate <=> Phenylpyruvate + L-Glutamate (R00694, EC 2.6.1.9). Catalysed by histidinol-phosphate aminotransferase: MJO55_05570, MJO55_12755, hisC.

Reaction sequence 77
1) Chorismate <=> Prephenate. Reaction R01715 (MJO55_22245, MJO55_23110), as in step 1 of reaction sequence 76.
2) Prephenate <=> 3-(4-Hydroxyphenyl)pyruvate. Prephenate + NAD+ <=> 3-(4-Hydroxyphenyl)pyruvate + CO2 + NADH + H+ (R01728, EC 1.3.1.12). Catalysed by prephenate dehydrogenase: MJO55_25565.
3) 3-(4-Hydroxyphenyl)pyruvate <=> L-Tyrosine. L-Tyrosine + 2-Oxoglutarate <=> 3-(4-Hydroxyphenyl)pyruvate + L-Glutamate (R00734, EC 2.6.1.9). Catalysed by histidinol-phosphate aminotransferase: MJO55_05570, MJO55_12755, hisC.

Reaction sequence 78 (genes listed for only part of it)
1) L-Methionine <=> S-Adenosyl-L-methionine. Orthophosphate + Diphosphate + S-Adenosyl-L-methionine <=> ATP + L-Methionine + H2O (R00177, EC 2.5.1.6). Catalysed by S-adenosylmethionine synthetase: metK (MJO55_12095).
2) S-Adenosyl-L-methionine <=> S-Adenosyl-L-homocysteine. Reaction R04858. No gene is listed for this step.
3) S-Adenosyl-L-homocysteine <=> L-Homocysteine. S-Adenosyl-L-homocysteine + H2O <=> Adenosine + L-Homocysteine (R00192, EC 3.13.2.1). Catalysed by adenosylhomocysteinase: ahcY (MJO55_07540).
4) L-Serine + L-Homocysteine <=> L-Cystathionine. Reaction R01290 (MJO55_21160), as in step 1 of reaction sequence 54.

Reaction sequence 79 (genes listed for only part of it)
1) Sedoheptulose 7-phosphate <=> D-glycero-beta-D-manno-Heptose 7-phosphate (R05645, EC 5.3.1.28). Catalysed by D-sedoheptulose 7-phosphate isomerase: MJO55_13665.
2) D-glycero-beta-D-manno-Heptose 7-phosphate <=> D-glycero-beta-D-manno-Heptose 1,7-bisphosphate. ATP + D-glycero-beta-D-manno-Heptose 7-phosphate <=> ADP + D-glycero-beta-D-manno-Heptose 1,7-bisphosphate (R05646, EC 2.7.1.167). Catalysed by D-beta-D-heptose 7-phosphate kinase / D-beta-D-heptose 1-phosphate adenosyltransferase: rfaE2 (MJO55_13670).
3) D-glycero-beta-D-manno-Heptose 1,7-bisphosphate <=> D-glycero-beta-D-manno-Heptose 1-phosphate. Reaction R05647. No gene is listed for this step.
4) D-glycero-beta-D-manno-Heptose 1-phosphate <=> ADP-D-glycero-beta-D-manno-heptose. ATP + D-glycero-beta-D-manno-Heptose 1-phosphate <=> Diphosphate + ADP-D-glycero-beta-D-manno-heptose (R05644, EC 2.7.7.70). Catalysed by D-beta-D-heptose 7-phosphate kinase / D-beta-D-heptose 1-phosphate adenosyltransferase: rfaE2.
5) ADP-D-glycero-beta-D-manno-heptose <=> ADP-L-glycero-beta-D-manno-heptose. Reaction R05176. No gene is listed for this step.

Reaction sequence 80 (genes listed for only part of it)
1) Tetrahydrofolate <=> 5,10-Methylenetetrahydrofolate. Reaction R00945 (MJO55_21060), as in step 4 of reaction sequence 75.
2) 5,10-Methylenetetrahydrofolate <=> 5,10-Methenyltetrahydrofolate. 5,10-Methylenetetrahydrofolate + NADP+ <=> 5,10-Methenyltetrahydrofolate + NADPH (R01220, EC 1.5.1.5). Catalysed by methylenetetrahydrofolate dehydrogenase (NADP+) / methenyltetrahydrofolate cyclohydrolase: MJO55_06365.
3) 5,10-Methenyltetrahydrofolate <=> 10-Formyltetrahydrofolate. 5,10-Methenyltetrahydrofolate + H2O <=> 10-Formyltetrahydrofolate + H+ (R01655, EC 3.5.4.9). Catalysed by methylenetetrahydrofolate dehydrogenase (NADP+) / methenyltetrahydrofolate cyclohydrolase: MJO55_06365.
4) 10-Formyltetrahydrofolate <=> Tetrahydrofolate. Reaction R00943. No gene is listed for this step.

Reaction sequence 81 (genes listed for only part of it)
1) Pyruvate <=> (R)-2-Methylmalate. Reaction R07399. No gene is listed for this step.
2) (R)-2-Methylmalate <=> 2-Methylmaleate. (R)-2-Methylmalate <=> 2-Methylmaleate + H2O (R03896, EC 4.2.1.35). Catalysed by 3-isopropylmalate/(R)-2-methylmalate dehydratase large subunit: leuC; 3-isopropylmalate/(R)-2-methylmalate dehydratase small subunit: leuD.
3) 2-Methylmaleate <=> D-erythro-3-Methylmalate. 2-Methylmaleate + H2O <=> D-erythro-3-Methylmalate (R03898, EC 4.2.1.35). Catalysed by 3-isopropylmalate/(R)-2-methylmalate dehydratase large subunit: leuC; 3-isopropylmalate/(R)-2-methylmalate dehydratase small subunit: leuD.
4) D-erythro-3-Methylmalate <=> 2-Oxobutanoate. 2-Oxobutanoate + CO2 + NADH + H+ <=> D-erythro-3-Methylmalate + NAD+ (R00994, EC 1.1.1.85). Catalysed by 3-isopropylmalate dehydrogenase: MJO55_09580.

Reaction sequence 82
1) Nitrate <=> Nitrite. Nitrite + Acceptor + H2O <=> Nitrate + Reduced acceptor (R00798, EC 1.7.99.-). Catalysed by nitrate reductase / nitrite oxidoreductase, alpha subunit: MJO55_08225; nitrate reductase / nitrite oxidoreductase, beta subunit: narH (MJO55_08230).
2) Nitrite <=> Ammonia. Ammonia + 3 NAD+ + 2 H2O <=> Nitrite + 3 NADH + 3 H+ (R00787, EC 1.7.1.15, 1.7.1.4). Catalysed by nitrite reductase (NADH) large subunit: nirB (MJO55_01375); nitrite reductase (NADH) small subunit: nirD (MJO55_01380); nitrite reductase [NAD(P)H] small subunit: MJO55_16270; nitrite reductase [NAD(P)H] large subunit: nirB (MJO55_16265). Alternatively: Ammonia + 3 NADP+ + 2 H2O <=> Nitrite + 3 NADPH + 3 H+ (R00789, EC 1.7.1.4). Catalysed by nitrite reductase [NAD(P)H] small subunit: MJO55_16270; nitrite reductase [NAD(P)H] large subunit: nirB.

Reaction sequence 83 (genes listed for only part of it)
1) GMP <=> Guanosine. GMP + H2O <=> Guanosine + Orthophosphate (R01227, EC 3.1.3.5). Catalysed by 5'-nucleotidase: MJO55_09915.
2) Guanosine <=> Guanine. Guanosine + Orthophosphate <=> Guanine + alpha-D-Ribose 1-phosphate (R02147, EC 2.4.2.1). Catalysed by purine-nucleoside phosphorylase: MJO55_06715; purine-nucleoside/S-methyl-5'-thioadenosine phosphorylase / adenosine deaminase: pgeF.
3) Guanine <=> Xanthine. Reaction R01676. No gene is listed for this step.
4) Xanthine <=> Urate. Reaction R02103 (MJO55_09315, MJO55_09325, MJO55_09320), as in step 7 of reaction sequence 24.

Reaction sequence 84 (genes listed for only part of it)
1) 5-(2-Hydroxyethyl)-4-methylthiazole <=> 4-Methyl-5-(2-phosphooxyethyl)thiazole. Reaction R04448. No gene is listed for this step.
2) New starting compound: 4-Amino-5-hydroxymethyl-2-methylpyrimidine <=> 4-Amino-2-methyl-5-(phosphooxymethyl)pyrimidine. ATP + 4-Amino-5-hydroxymethyl-2-methylpyrimidine <=> ADP + 4-Amino-2-methyl-5-(phosphooxymethyl)pyrimidine (R03471, EC 2.7.1.49). Catalysed by hydroxymethylpyrimidine/phosphomethylpyrimidine kinase: thiD.
3) 4-Amino-2-methyl-5-(phosphooxymethyl)pyrimidine <=> 4-Amino-5-hydroxymethyl-2-methylpyrimidine diphosphate. Reaction R04509 (thiD), as in step 7 of reaction sequence 72.
4) 4-Amino-5-hydroxymethyl-2-methylpyrimidine diphosphate + 4-Methyl-5-(2-phosphooxyethyl)thiazole <=> Thiamin monophosphate. 4-Amino-5-hydroxymethyl-2-methylpyrimidine diphosphate + 4-Methyl-5-(2-phosphooxyethyl)thiazole <=> Diphosphate + Thiamin monophosphate (R03223, EC 2.5.1.3). Catalysed by thiamine-phosphate pyrophosphorylase: thiE.

Reaction sequence 85 (genes listed for only part of it)
1) Putrescine <=> N-Acetylputrescine. Reaction R01156. No gene is listed for this step.
2) N-Acetylputrescine <=> N4-Acetylaminobutanal. N-Acetylputrescine + H2O + Oxygen <=> N4-Acetylaminobutanal + Ammonia + Hydrogen peroxide (R04025, EC 1.4.3.4). Catalysed by monoamine oxidase: MJO55_08295, MJO55_21335, MJO55_25430.
3) N4-Acetylaminobutanal <=> 4-Acetamidobutanoate. N4-Acetylaminobutanal + NAD+ + H2O <=> 4-Acetamidobutanoate + NADH + H+ (R05050, EC 1.2.1.3). Catalysed by aldehyde dehydrogenase (NAD+): MJO55_00445, MJO55_01155, MJO55_04595, MJO55_18800, MJO55_22540, MJO55_23500.
4) 4-Acetamidobutanoate <=> 4-Aminobutanoate. Reaction R01987. No gene is listed for this step.

Reaction sequence 86
1) Starch <=> D-Glucose 1-phosphate. Starch + Orthophosphate <=> Amylose + D-Glucose 1-phosphate (R02111, EC 2.4.1.1). Catalysed by glycogen phosphorylase: MJO55_04830, MJO55_19515; 4-alpha-glucanotransferase: malQ (MJO55_13815), malQ (MJO55_27000).
2) D-Glucose 1-phosphate <=> D-Glucose 6-phosphate (R08639, EC 5.4.2.2). Catalysed by phosphoglucomutase: pgm.

Reaction sequence 87 (genes listed for only part of it)
1) Lycopene <=> gamma-Carotene (R05341, EC 5.5.1.19). Catalysed by lycopene beta-cyclase: MJO55_14845.
2) gamma-Carotene <=> beta-Carotene (R03824, EC 5.5.1.19). Catalysed by lycopene beta-cyclase: MJO55_14845.
3) beta-Carotene => beta-Cryptoxanthin. Reaction R07558. No gene is listed for this step.
4) beta-Cryptoxanthin => Zeaxanthin. Reaction R07559. No gene is listed for this step.

Further reactions
  Obtusifoliol <=> 4alpha-Methyl-5alpha-ergosta-8,14,24(28)-trien-3beta-ol. Obtusifoliol + 3 [Reduced NADPH---hemoprotein reductase] + 3 Oxygen <=> 4alpha-Methyl-5alpha-ergosta-8,14,24(28)-trien-3beta-ol + Formate + 3 [Oxidized NADPH---hemoprotein reductase] + 4 H2O (R05731, EC 1.14.14.154). Catalysed by sterol 14alpha-demethylase: MJO55_23520.
  3-Hydroxypropionyl-CoA <=> Propenoyl-CoA. 3-Hydroxypropionyl-CoA <=> Propenoyl-CoA + H2O (R03045, EC 4.2.1.17). Catalysed by enoyl-CoA hydratase: MJO55_09390, MJO55_12420, MJO55_18455, MJO55_21195; 3-hydroxyacyl-CoA dehydrogenase / enoyl-CoA hydratase / 3-hydroxybutyryl-CoA epimerase: MJO55_23020.
  Propenoyl-CoA <=> Propanoyl-CoA. Propanoyl-CoA + NADP+ <=> Propenoyl-CoA + NADPH + H+ (R00919, EC 1.3.1.-). Catalysed by acrylyl-CoA reductase (NADPH): MJO55_08555.
  2-Methylfumaryl-CoA <=> 3-Methylfumaryl-CoA (R09283, EC 5.4.1.3). Catalysed by 2-methylfumaryl-CoA isomerase: MJO55_09920.
  Lanosterol <=> 4,4-Dimethyl-5alpha-cholesta-8,14,24-trien-3beta-ol. Lanosterol + 3 [Reduced NADPH---hemoprotein reductase] + 3 Oxygen <=> 4,4-Dimethyl-5alpha-cholesta-8,14,24-trien-3beta-ol + Formate + 3 [Oxidized NADPH---hemoprotein reductase] + 4 H2O (R05640, EC 1.14.14.154). Catalysed by sterol 14alpha-demethylase: MJO55_23520.
  OPC8-CoA <=> trans-2-Enoyl-OPC8-CoA. OPC8-CoA + FAD <=> trans-2-Enoyl-OPC8-CoA + FADH2 (R07888, EC 1.3.3.6). Catalysed by acyl-CoA oxidase: MJO55_17265.
  3-Oxo-OPC8-CoA <=> OPC6-CoA. OPC6-CoA + Acetyl-CoA <=> CoA + 3-Oxo-OPC8-CoA (R07891, EC 2.3.1.16). Catalysed by acetyl-CoA acyltransferase: MJO55_11805, MJO55_19005, MJO55_20745, MJO55_21255.
  OPC6-CoA <=> trans-2-Enoyl-OPC6-CoA. OPC6-CoA + FAD <=> trans-2-Enoyl-OPC6-CoA + FADH2 (R07892, EC 1.3.3.6). Catalysed by acyl-CoA oxidase: MJO55_17265.
  3-Oxo-OPC6-CoA <=> OPC4-CoA. OPC4-CoA + Acetyl-CoA <=> CoA + 3-Oxo-OPC6-CoA (R07895, EC 2.3.1.16). Catalysed by acetyl-CoA acyltransferase: MJO55_11805, MJO55_19005, MJO55_20745, MJO55_21255.
  OPC4-CoA <=> trans-2-Enoyl-OPC4-CoA. OPC4-CoA + FAD <=> trans-2-Enoyl-OPC4-CoA + FADH2 (R07896, EC 1.3.3.6). Catalysed by acyl-CoA oxidase: MJO55_17265.
  3-Oxo-OPC4-CoA <=> (+)-7-Isojasmonic acid CoA. (+)-7-Isojasmonic acid CoA + Acetyl-CoA <=> CoA + 3-Oxo-OPC4-CoA (R07899, EC 2.3.1.16). Catalysed by acetyl-CoA acyltransferase: MJO55_11805, MJO55_19005, MJO55_20745, MJO55_21255.
  (2S)-Ethylmalonyl-CoA <=> (2R)-Ethylmalonyl-CoA (R09979, EC 5.1.99.1). Catalysed by methylmalonyl-CoA/ethylmalonyl-CoA epimerase: mce.
  2-Oxoglutarate <=> L-Glutamate. L-Glutamate + NADP+ + H2O <=> 2-Oxoglutarate + Ammonia + NADPH + H+ (R00248, EC 1.4.1.13). Catalysed by glutamate synthase (NADPH) large chain: gltB (MJO55_12865), gltB (MJO55_26220); glutamate synthase (NADPH) small chain: MJO55_12870, MJO55_26215.
  D-Erythrose 4-phosphate + Glycerone phosphate <=> Sedoheptulose 1,7-bisphosphate. Sedoheptulose 1,7-bisphosphate <=> Glycerone phosphate + D-Erythrose 4-phosphate (R01829, EC 4.1.2.13). Catalysed by fructose-bisphosphate aldolase, class I: MJO55_13145; fructose-bisphosphate aldolase, class II: fbaA, MJO55_07010.
  5'-Methylthioadenosine <=> S-Methyl-5-thio-D-ribose 1-phosphate. 5'-Methylthioadenosine + Orthophosphate <=> Adenine + S-Methyl-5-thio-D-ribose 1-phosphate (R01402, EC 2.4.2.28). Catalysed by 5'-methylthioadenosine phosphorylase: MJO55_03645; purine-nucleoside/S-methyl-5'-thioadenosine phosphorylase / adenosine deaminase: pgeF.
  Cobalt-sirohydrochlorin <=> Cobalt-factor III. Cobalt-sirohydrochlorin + S-Adenosyl-L-methionine <=> Cobalt-factor III + S-Adenosyl-L-homocysteine (R05808, EC 2.1.1.151). Catalysed by precorrin-2 C20-methyltransferase / precorrin-3B C17-methyltransferase: MJO55_15660.
  Cobalt-precorrin 4 <=> Cobalt-precorrin 5A. Cobalt-precorrin 4 + S-Adenosyl-L-methionine <=> Cobalt-precorrin 5A + S-Adenosyl-L-homocysteine (R05810, EC 2.1.1.271). Catalysed by precorrin-4/cobalt-precorrin-4 C11-methyltransferase: cobM.
  Cobalt-precorrin 6 <=> Cobalt-dihydro-precorrin 6. Cobalt-precorrin 6 + NADH + H+ <=> Cobalt-dihydro-precorrin 6 + NAD+ (R05812, EC 1.3.1.106). Catalysed by precorrin-6A/cobalt-precorrin-6A reductase: MJO55_01535.
  Cobalt-dihydro-precorrin 6 <=> Cobalt-precorrin 7. Cobalt-dihydro-precorrin 6 + S-Adenosyl-L-methionine <=> Cobalt-precorrin 7 + S-Adenosyl-L-homocysteine + CO2 (R07774, EC 2.1.1.196). Catalysed by precorrin-6B C5,15-methyltransferase / cobalt-precorrin-6B C5,C15-methyltransferase: MJO55_15670.
  Cobalt-precorrin 7 <=> Cobalt-precorrin 8. Cobalt-precorrin 7 + S-Adenosyl-L-methionine <=> Cobalt-precorrin 8 + S-Adenosyl-L-homocysteine (R07775, EC 2.1.1.289). Catalysed by precorrin-6B C5,15-methyltransferase / cobalt-precorrin-6B C5,C15-methyltransferase: MJO55_15670.
  Cobalt-precorrin 8 <=> Cobyrinate (R05814, EC 5.4.99.60). Catalysed by precorrin-8X/cobalt-precorrin-8 methylmutase: MJO55_15655.
  Cobyrinate <=> Cob(II)yrinate a,c diamide. Cobyrinate + 2 L-Glutamine + 2 ATP + 2 H2O <=> Cob(II)yrinate a,c diamide + 2 L-Glutamate + 2 ADP + 2 Orthophosphate (R05815, EC 6.3.5.11). Catalysed by cobyrinic acid a,c-diamide synthase: MJO55_10370.
  Dolichyl phosphate D-mannose + [Protein]-L-serine <=> (Man)1 (Ser/Thr)1. Dolichyl phosphate D-mannose + [Protein]-L-serine <=> Dolichyl phosphate + G13027 (R07620, EC 2.4.1.109). Catalysed by dolichyl-phosphate-mannose-protein mannosyltransferase: MJO55_21945.
  5-Aminopentanoate <=> 5-Oxopentanoate. 5-Aminopentanoate + 2-Oxoglutarate <=> 5-Oxopentanoate + L-Glutamate (R02274, EC 2.6.1.48). Catalysed by 4-aminobutyrate aminotransferase / (S)-3-amino-2-methylpropionate transaminase / 5-aminovalerate transaminase: gabT.
  5-Oxopentanoate <=> Glutarate. 5-Oxopentanoate + NAD+ + H2O <=> Glutarate + NADH + H+ (R02401, EC 1.2.1.20). Catalysed by succinate-semialdehyde dehydrogenase / glutarate-semialdehyde dehydrogenase: MJO55_00240, MJO55_22255, MJO55_27325.
  (S)-2-Hydroxyglutarate <=> 2-Oxoglutarate. (S)-2-Hydroxyglutarate + Quinone <=> 2-Oxoglutarate + Hydroquinone (R12217, EC 1.1.5.13). Catalysed by (S)-2-hydroxyglutarate dehydrogenase: lhgO (MJO55_23050).
  Glutaryl-CoA <=> Crotonoyl-CoA. Glutaryl-CoA + Electron-transferring flavoprotein <=> Crotonoyl-CoA + Reduced electron-transferring flavoprotein + CO2 (R02488, EC 1.3.8.6). Catalysed by glutaryl-CoA dehydrogenase: MJO55_08365, MJO55_21145.
  L-Lysine <=> D-Lysine (R00460, EC 5.1.1.10). Catalysed by amino-acid racemase: MJO55_04465.
  L-2-Aminoadipate 6-semialdehyde <=> L-2-Aminoadipate (R13037). Catalysed by L-aminoadipate-semialdehyde dehydrogenase: MJO55_06890.
  D-Glycerate <=> 2-Phospho-D-glycerate. D-Glycerate + ATP <=> 2-Phospho-D-glycerate + ADP (R08572, EC 2.7.1.165). Catalysed by glycerate 2-kinase: MJO55_16615.
  2-Phosphoglycolate <=> Glycolate. 2-Phosphoglycolate + H2O <=> Glycolate + Orthophosphate (R01334, EC 3.1.3.18). Catalysed by phosphoglycolate phosphatase: MJO55_16830.
  Glycolate + Oxygen <=> Glyoxylate + Hydrogen peroxide (R00475, EC 1.1.3.15). Catalysed by glycolate dehydrogenase FAD-linked subunit: MJO55_20080.
  Malonyl-[acp] methyl ester <=> 3-Ketoglutaryl-[acp] methyl ester. Malonyl-[acp] methyl ester + Malonyl-[acyl-carrier protein] <=> 3-Ketoglutaryl-[acp] methyl ester + CO2 + Acyl-carrier protein (R10115, EC 2.3.1.179). Catalysed by 3-oxoacyl-[acyl-carrier-protein] synthase II: MJO55_07100.
  3-Ketoglutaryl-[acp] methyl ester <=> 3-Hydroxyglutaryl-[acp] methyl ester. 3-Ketoglutaryl-[acp] methyl ester + NADPH + H+ <=> 3-Hydroxyglutaryl-[acp] methyl ester + NADP+ (R10116, EC 1.1.1.100). Catalysed by 3-oxoacyl-[acyl-carrier protein] reductase: MJO55_01235, MJO55_06795, fabG, MJO55_15085, MJO55_19110, MJO55_24055, MJO55_27190.
  Glutaryl-[acp] methyl ester <=> 3-Ketopimeloyl-[acp] methyl ester. Glutaryl-[acp] methyl ester + Malonyl-[acyl-carrier protein] <=> 3-Ketopimeloyl-[acp] methyl ester + CO2 + Acyl-carrier protein (R10119, EC 2.3.1.179). Catalysed by 3-oxoacyl-[acyl-carrier-protein] synthase II: MJO55_07100.
  3-Ketopimeloyl-[acp] methyl ester <=> 3-Hydroxypimeloyl-[acp] methyl ester. 3-Ketopimeloyl-[acp] methyl ester + NADPH + H+ <=> 3-Hydroxypimeloyl-[acp] methyl ester + NADP+ (R10120, EC 1.1.1.100). Catalysed by 3-oxoacyl-[acyl-carrier protein] reductase: MJO55_01235, MJO55_06795, fabG, MJO55_15085, MJO55_19110, MJO55_24055, MJO55_27190.
  D-Ribulose 1-phosphate <=> Glycerone phosphate. D-Ribulose 1-phosphate <=> Glycerone phosphate + Glycolaldehyde (R12696, EC 4.1.2.17). Catalysed by L-fuculose-phosphate aldolase: MJO55_26710.
  2-Polyprenyl-6-hydroxyphenol <=> 2-Polyprenyl-6-methoxyphenol. 2-Polyprenyl-6-hydroxyphenol + S-Adenosyl-L-methionine <=> 2-Polyprenyl-6-methoxyphenol + S-Adenosyl-L-homocysteine (R08769, EC 2.1.1.222). Catalysed by 2-polyprenyl-6-hydroxyphenyl methylase / 3-demethylubiquinone-9 3-methyltransferase: MJO55_07305.
  2-Methoxy-6-all-trans-polyprenyl-1,4-benzoquinol <=> 5-Methoxy-2-methyl-3-(all-trans-polyprenyl)benzene-1,4-diol. S-Adenosyl-L-methionine + 2-Methoxy-6-all-trans-polyprenyl-1,4-benzoquinol <=> S-Adenosyl-L-homocysteine + 5-Methoxy-2-methyl-3-(all-trans-polyprenyl)benzene-1,4-diol (R09737, EC 2.1.1.201). Catalysed by demethylmenaquinone methyltransferase / 2-methoxy-6-polyprenyl-1,4-benzoquinol methylase: MJO55_03915.
  3-Demethylubiquinol <=> Ubiquinol. S-Adenosyl-L-methionine + 3-Demethylubiquinol <=> S-Adenosyl-L-homocysteine + Ubiquinol (R12657, EC 2.1.1.64). Catalysed by 2-polyprenyl-6-hydroxyphenyl methylase / 3-demethylubiquinone-9 3-methyltransferase: MJO55_07305.
  UDP-glucose <=> UDP-glucuronate. UDP-glucose + H2O + 2 NAD+ <=> UDP-glucuronate + 2 NADH + 2 H+ (R00286, EC 1.1.1.22). Catalysed by UDPglucose 6-dehydrogenase: MJO55_02105, MJO55_13685.
  Xylitol <=> D-Xylulose. Xylitol + NAD+ <=> D-Xylulose + NADH + H+ (R01896, EC 1.1.1.14). Catalysed by L-iditol 2-dehydrogenase: MJO55_25500, MJO55_26685, MJO55_26715.
  D-Xylulose <=> D-Xylulose 5-phosphate. ATP + D-Xylulose <=> ADP + D-Xylulose 5-phosphate (R01639, EC 2.7.1.17). Catalysed by xylulokinase: MJO55_11845, MJO55_15460, xylB (MJO55_15470).
  2-(1,2-Epoxy-1,2-dihydrophenyl)acetyl-CoA <=> 2-Oxepin-2(3H)-ylideneacetyl-CoA (R09837, EC 5.3.3.18). Catalysed by 2-(1,2-epoxy-1,2-dihydrophenyl)acetyl-CoA isomerase: MJO55_16765.
  3-Oxo-5,6-dehydrosuberyl-CoA <=> 5-Carboxy-2-pentenoyl-CoA. 3-Oxo-5,6-dehydrosuberyl-CoA + CoA <=> 5-Carboxy-2-pentenoyl-CoA + Acetyl-CoA (R09839, EC 2.3.1.223). Catalysed by 2-(1,2-epoxy-1,2-dihydrophenyl)acetyl-CoA isomerase: MJO55_16765.
  5-Carboxy-2-pentenoyl-CoA <=> (3S)-3-Hydroxyadipyl-CoA. 5-Carboxy-2-pentenoyl-CoA + H2O <=> (3S)-3-Hydroxyadipyl-CoA (R06942, EC 4.2.1.17). Catalysed by enoyl-CoA hydratase: MJO55_09390, MJO55_12420, MJO55_18455, MJO55_21195; 3-hydroxyacyl-CoA dehydrogenase / enoyl-CoA hydratase / 3-hydroxybutyryl-CoA epimerase: MJO55_23020.

The pathway described above: Metabolic pathways - Mycolicibacterium rufum
KEGG pathway mrf01100
